GCA_013304445.1 (dienerlab/2026_strain_course): ammonia assimilation cycle II
Organism: an organism or community that the file does not name
5 reactions and 8 genes.

- NH3 + ATP + Undecaprenyl-diphospho-N-acetylmuramoyl-(N-acetylglucosamine)-L-alanyl-D-glutamyl-L-lysyl-D-alanyl-D-alanine => Phosphate + H+ + ADP + Undecaprenyl-diphospho-N-acetylmuramoyl-(N-acetylglucosamine)-L-alanyl-D-glutaminyl-L-lysyl-D-alanyl-D-alanine in the cytosol. glutamine synthetase, putative (EC 6.3.1.2), encoded by JAAITA010000004_1_196 or JAAITA010000010_1_68 or JAAITA010000010_1_81.
- NH3 + ATP + Undecaprenyl-diphospho-N-acetylmuramoyl--N-acetylglucosamine-L-ala-D-glu-meso-2-6-diaminopimeloyl-D-ala-D-ala => Phosphate + H+ + ADP + Undecaprenyl-diphospho-N-acetylmuramoyl-(N-acetylglucosamine)-L-alanyl-D-glutaminyl-meso-2,6-diaminopimeloyl-D-alanyl-D-alanine in the cytosol. glutamine synthetase, putative (EC 6.3.1.2), encoded by JAAITA010000004_1_196 or JAAITA010000010_1_68 or JAAITA010000010_1_81.
- H2O + NADP + L-Glutamate <=> H+ + NH3 + NADPH + 2-Oxoglutarate in the cytosol. L-Glutamate:NADP+ oxidoreductase (deaminating) (EC 1.4.1.3, 1.4.1.4), encoded by ((JAAITA010000009_1_37 or JAAITA010000010_1_77 or JAAITA010000013_1_33) and JAAITA010000010_1_78) or JAAITA010000001_1_207.
- 2 H+ + 2-Oxoglutarate + L-Glutamine + 2 Reducedferredoxin => 2 L-Glutamate + 2 Oxidizedferredoxin in the cytosol. L-Glutamate:ferredoxin oxidoreductase (transaminating) (EC 1.4.7.1), encoded by JAAITA010000010_1_78.
- NH3 + ATP + L-Glutamate => Phosphate + H+ + ADP + L-Glutamine in the cytosol. L-Glutamate:ammonia ligase (ADP-forming) (EC 6.3.1.2), encoded by JAAITA010000004_1_196 or JAAITA010000010_1_68 or JAAITA010000010_1_81.